A KEGG organism pathway
Organism: Marinitoga aeolica (Prokaryotes > Bacteria > Thermotogota > Marinitoga)
Derived from the reference map by orthology, which does not show that the pathway is active here.
Only part of this genome's gene assignments is listed here. (part 3 of 3)

## Further reactions
L-erythro-4-Hydroxyglutamate <=> L-1-Pyrroline-3-hydroxy-5-carboxylate. L-1-Pyrroline-3-hydroxy-5-carboxylate + NAD+ + 2 H2O <=> L-erythro-4-Hydroxyglutamate + NADH + H+ (R04444, EC 1.2.1.88). Catalysed by 1-pyrroline-5-carboxylate dehydrogenase: pruA.
L-erythro-4-Hydroxyglutamate <=> L-1-Pyrroline-3-hydroxy-5-carboxylate. L-1-Pyrroline-3-hydroxy-5-carboxylate + NADP+ + 2 H2O <=> L-erythro-4-Hydroxyglutamate + NADPH + H+ (R04445, EC 1.2.1.88). Catalysed by 1-pyrroline-5-carboxylate dehydrogenase: pruA.
L-erythro-4-Hydroxyglutamate <=> L-4-Hydroxyglutamate semialdehyde. L-erythro-4-Hydroxyglutamate + NADH + H+ <=> L-4-Hydroxyglutamate semialdehyde + NAD+ + H2O (R05051, EC 1.2.1.88). Catalysed by 1-pyrroline-5-carboxylate dehydrogenase: pruA.
Glycine <=> L-2-Amino-3-oxobutanoic acid. Acetyl-CoA + Glycine <=> CoA + L-2-Amino-3-oxobutanoic acid (R00371, EC 2.3.1.29). Catalysed by glycine C-acetyltransferase: JRV97_02430.
Glycine <=> L-Threonine. L-Threonine <=> Glycine + Acetaldehyde (R00751, EC 4.1.2.48). Catalysed by threonine aldolase: ltaE (JRV97_10860).
L-Threonine <=> L-2-Amino-3-oxobutanoic acid. L-Threonine + NAD+ <=> L-2-Amino-3-oxobutanoic acid + NADH + H+ (R01465, EC 1.1.1.103). Catalysed by threonine 3-dehydrogenase: tdh (JRV97_02425).
Ammonia <=> Hydroxylamine. Ammonia + NAD+ + H2O <=> Hydroxylamine + NADH + H+ (R00143, EC 1.7.99.1). Catalysed by hydroxylamine reductase: hcp (JRV97_09355).
Ammonia <=> Carbamoyl phosphate. ATP + Ammonia + HCO3- <=> ADP + Carbamoyl phosphate + H2O (R00150, EC 2.7.2.2). Catalysed by carbamate kinase: arcC (JRV97_09765).
Acetyl phosphate <=> Acetate. Acetyl phosphate + H2O <=> Acetate + Orthophosphate (R00317, EC 3.6.1.7). Catalysed by acylphosphatase: JRV97_08830.
L-Cysteate <=> 3-Sulfopyruvate. L-Cysteate + 2-Oxoglutarate <=> 3-Sulfopyruvate + L-Glutamate (R02433, EC 2.6.1.1). Catalysed by aspartate aminotransferase: JRV97_08725.
3-Sulfinylpyruvate <=> 3-Sulfino-L-alanine. 3-Sulfino-L-alanine + 2-Oxoglutarate <=> 3-Sulfinylpyruvate + L-Glutamate (R02619, EC 2.6.1.1). Catalysed by aspartate aminotransferase: JRV97_08725.
Mercaptopyruvate <=> L-Cysteine. L-Cysteine + 2-Oxoglutarate <=> Mercaptopyruvate + Glutamate (R00896, EC 2.6.1.1). Catalysed by aspartate aminotransferase: JRV97_08725.
Oxaloacetate <=> Pyruvate. Oxaloacetate + 2 Sodium cation <=> Pyruvate + CO2 + 2 Sodium cation (R12212, EC 7.2.4.2). Catalysed by oxaloacetate decarboxylase (Na+ extruding) subunit alpha: JRV97_03510; carboxybiotin decarboxylase: JRV97_06430.
2-Oxoglutarate <=> Succinyl-CoA. 2-Oxoglutarate + CoA + NAD+ <=> Succinyl-CoA + CO2 + NADH + H+ (R08549, EC 1.2.1.105). Catalysed by dihydrolipoyl dehydrogenase: lpdA.
D-Glutamate <=> D-Glutamine. D-Glutamine + H2O <=> D-Glutamate + Ammonia (R01579, EC 3.5.1.2). Catalysed by phosphoribosylformylglycinamidine synthase subunit PurQ / glutaminase: purQ.
Mandelonitrile <=> Prunasin. Prunasin + H2O <=> Mandelonitrile + D-Glucose (R02558, EC 3.2.1.21). Catalysed by beta-glucosidase: bglX (JRV97_09565).
Prunasin <=> Amygdalin. Prunasin + D-Glucose <=> Amygdalin + H2O (R02985, EC 3.2.1.21). Catalysed by beta-glucosidase: bglX.
Quercetin <=> Isoquercitrin. Isoquercitrin + H2O <=> Quercetin + beta-D-Glucose (R13065, EC 3.2.1.21). Catalysed by beta-glucosidase: bglX.
Itaconate <=> Itaconyl-CoA. ATP + Itaconate + CoA <=> ADP + Orthophosphate + Itaconyl-CoA (R02404, EC 6.2.1.5). Catalysed by succinyl-CoA synthetase alpha subunit: JRV97_04245; succinyl-CoA synthetase beta subunit: JRV97_04250.
Glycerone phosphate <=> Methylglyoxal. Glycerone phosphate <=> Methylglyoxal + Orthophosphate (R01016, EC 4.2.3.3). Catalysed by methylglyoxal synthase: JRV97_07980.
Guanine <=> GMP. GMP + Diphosphate <=> Guanine + 5-Phospho-alpha-D-ribose 1-diphosphate (R01229, EC 2.4.2.8). Catalysed by hypoxanthine phosphoribosyltransferase: hpt (JRV97_05265).
Xanthine <=> Xanthosine 5'-phosphate. Xanthosine 5'-phosphate + Diphosphate <=> Xanthine + 5-Phospho-alpha-D-ribose 1-diphosphate (R02142, EC 2.4.2.8). Catalysed by hypoxanthine phosphoribosyltransferase: hpt.
Xanthosine 5'-phosphate <=> Xanthosine. Xanthosine 5'-phosphate + H2O <=> Xanthosine + Orthophosphate (R02719, EC 3.1.3.5). Catalysed by 5'/3'-nucleotidase: surE.
Xanthosine <=> Xanthine. Xanthosine + Orthophosphate <=> Xanthine + alpha-D-Ribose 1-phosphate (R02297, EC 2.4.2.1). Catalysed by purine-nucleoside phosphorylase: JRV97_05260; purine-nucleoside phosphorylase: deoD.
dGTP <=> dGMP. dGTP + H2O <=> dGMP + Diphosphate (R01855, EC 3.6.1.-). Catalysed by XTP/dITP diphosphohydrolase: rdgB (JRV97_07720).
Deoxyguanosine <=> dGMP. dGMP + H2O <=> Deoxyguanosine + Orthophosphate (R01968, EC 3.1.3.5). Catalysed by 5'/3'-nucleotidase: surE.
Deoxyguanosine <=> Guanine. Deoxyguanosine + Orthophosphate <=> Guanine + 2-Deoxy-D-ribose 1-phosphate (R01969, EC 2.4.2.1). Catalysed by purine-nucleoside phosphorylase: JRV97_05260; purine-nucleoside phosphorylase: deoD.
Tetrahydrofolate <=> 5,10-Methenyltetrahydrofolate. 5'-Phosphoribosylglycinamide + 5,10-Methenyltetrahydrofolate + H2O <=> 5'-Phosphoribosyl-N-formylglycinamide + Tetrahydrofolate (R04326, EC 2.1.2.2). Catalysed by phosphoribosylglycinamide formyltransferase 1: purN.
Adenosine <=> Adenine. Adenosine + Orthophosphate <=> Adenine + alpha-D-Ribose 1-phosphate (R01561, EC 2.4.2.1). Catalysed by purine-nucleoside phosphorylase: JRV97_05260; purine-nucleoside phosphorylase: deoD; purine-nucleoside/S-methyl-5'-thioadenosine phosphorylase / adenosine deaminase: pgeF.
dAMP <=> Deoxyadenosine. dAMP + H2O <=> Deoxyadenosine + Orthophosphate (R02088, EC 3.1.3.5). Catalysed by 5'/3'-nucleotidase: surE.
Deoxyadenosine <=> Adenine. Deoxyadenosine + Orthophosphate <=> Adenine + 2-Deoxy-D-ribose 1-phosphate (R02557, EC 2.4.2.1). Catalysed by purine-nucleoside phosphorylase: JRV97_05260; purine-nucleoside phosphorylase: deoD.
dAMP <=> Deoxyadenosine. ATP + Deoxyadenosine <=> ADP + dAMP (R02089, EC 2.7.1.76). Catalysed by deoxyadenosine/deoxycytidine kinase: JRV97_09635.
Hypoxanthine <=> Adenine. Adenine + H2O <=> Hypoxanthine + Ammonia (R01244, EC 3.5.4.2). Catalysed by adenine deaminase: ade (JRV97_04560).
Hypoxanthine <=> Deoxyinosine. Deoxyinosine + Orthophosphate <=> Hypoxanthine + 2-Deoxy-D-ribose 1-phosphate (R02748, EC 2.4.2.1). Catalysed by purine-nucleoside phosphorylase: JRV97_05260; purine-nucleoside phosphorylase: deoD.
IMP <=> Hypoxanthine. IMP + Diphosphate <=> Hypoxanthine + 5-Phospho-alpha-D-ribose 1-diphosphate (R01132, EC 2.4.2.8). Catalysed by hypoxanthine phosphoribosyltransferase: hpt.
Dimethylallyl diphosphate <=> tRNA containing 6-isopentenyladenosine. Dimethylallyl diphosphate + tRNA adenine <=> Diphosphate + tRNA containing 6-isopentenyladenosine (R01122, EC 2.5.1.75). Catalysed by tRNA dimethylallyltransferase: miaA (JRV97_05205).
2-Oxobutanoate <=> Propanoyl-CoA. 2 Oxidized ferredoxin + 2-Oxobutanoate + CoA <=> 2 Reduced ferredoxin + Propanoyl-CoA + CO2 + 2 H+ (R01199, EC 1.2.7.1). Catalysed by pyruvate ferredoxin oxidoreductase alpha subunit: porA; pyruvate ferredoxin oxidoreductase beta subunit: JRV97_02915; pyruvate ferredoxin oxidoreductase delta subunit: JRV97_02925; pyruvate ferredoxin oxidoreductase gamma subunit: JRV97_02930.
D-Fructose <=> D-Fructose 6-phosphate. ATP + D-Fructose <=> ADP + D-Fructose 6-phosphate (R00760, EC 2.7.1.4). Catalysed by fructokinase: JRV97_01795.
D-Fructose 1-phosphate <=> Glycerone phosphate. D-Fructose 1-phosphate <=> Glycerone phosphate + D-Glyceraldehyde (R02568, EC 4.1.2.13). Catalysed by fructose-bisphosphate aldolase, class II: fba.
D-Fructose 1-phosphate <=> D-Fructose 1,6-bisphosphate. ATP + D-Fructose 1-phosphate <=> ADP + D-Fructose 1,6-bisphosphate (R13203, EC 2.7.1.56). Catalysed by 1-phosphofructokinase: JRV97_10375.
beta-D-Glucose <=> beta-D-Glucose 6-phosphate. ATP + beta-D-Glucose <=> ADP + beta-D-Glucose 6-phosphate (R01600, EC 2.7.1.2). Catalysed by glucokinase: JRV97_05975.
CTP <=> CMP. CTP + H2O <=> CMP + Diphosphate (R00515, EC 3.6.1.-). Catalysed by nucleoside triphosphate pyrophosphatase: maf (JRV97_05415).
CMP <=> Cytidine. CMP + H2O <=> Cytidine + Orthophosphate (R00511, EC 3.1.3.5). Catalysed by 5'/3'-nucleotidase: surE.
Uracil <=> Cytosine. Cytosine + H2O <=> Uracil + Ammonia (R00974, EC 3.5.4.1). Catalysed by cytosine/creatinine deaminase: JRV97_03045.
CMP <=> Cytidine. ATP + Cytidine <=> ADP + CMP (R00513, EC 2.7.1.48). Catalysed by uridine kinase: JRV97_02150, JRV97_06340.
CMP <=> Cytidine. UTP + Cytidine <=> UDP + CMP (R00516). Catalysed by uridine kinase: JRV97_02150, JRV97_06340.
CMP <=> Cytidine. GTP + Cytidine <=> GDP + CMP (R00517, EC 2.7.1.48). Catalysed by uridine kinase: JRV97_02150, JRV97_06340.
CMP <=> Cytidine. dATP + Cytidine <=> dADP + CMP (R01548). Catalysed by uridine kinase: JRV97_02150, JRV97_06340.
CMP <=> Cytidine. dGTP + Cytidine <=> dGDP + CMP (R02091). Catalysed by uridine kinase: JRV97_02150, JRV97_06340.
CMP <=> Cytidine. dCTP + Cytidine <=> dCDP + CMP (R02371). Catalysed by uridine kinase: JRV97_02150, JRV97_06340.
CMP <=> Cytidine. dUTP + Cytidine <=> dUDP + CMP (R02372). Catalysed by uridine kinase: JRV97_02150, JRV97_06340.
dUDP <=> dUMP. ATP + dUMP <=> ADP + dUDP (R02098, EC 2.7.4.9). Catalysed by dTMP kinase: tmk.
L-Lysine <=> (3S)-3,6-Diaminohexanoate (R00461, EC 5.4.3.2). Catalysed by lysine 2,3-aminomutase: ablA (JRV97_01880).
Glutaconyl-1-CoA <=> Crotonoyl-CoA. Glutaconyl-1-CoA <=> Crotonoyl-CoA + CO2 (R03028, EC 1.3.8.6, 7.2.4.5). Catalysed by carboxybiotin decarboxylase: JRV97_06430.
L-Serine <=> Dehydroalanine. L-Serine <=> Dehydroalanine + H2O (R00590, EC 4.3.1.17). Catalysed by L-serine dehydratase: sdaAB, sdaAA.
Chitobiose <=> N-Acetyl-D-glucosamine. Chitobiose + H2O <=> 2 N-Acetyl-D-glucosamine (R00022, EC 3.2.1.52). Catalysed by beta-N-acetylhexosaminidase: JRV97_06085.
Hydroxyproline <=> L-1-Pyrroline-3-hydroxy-5-carboxylate. Hydroxyproline + NAD+ <=> L-1-Pyrroline-3-hydroxy-5-carboxylate + NADH + H+ (R03291, EC 1.5.1.2). Catalysed by pyrroline-5-carboxylate reductase: proC.
Hydroxyproline <=> L-1-Pyrroline-3-hydroxy-5-carboxylate. Hydroxyproline + NADP+ <=> L-1-Pyrroline-3-hydroxy-5-carboxylate + NADPH + H+ (R03293, EC 1.5.1.2). Catalysed by pyrroline-5-carboxylate reductase: proC.
UMP <=> UTP. UTP + H2O <=> UMP + Diphosphate (R00662, EC 3.6.1.-). Catalysed by nucleoside triphosphate pyrophosphatase: maf.
UMP <=> Uridine. UMP + H2O <=> Uridine + Orthophosphate (R00963, EC 3.1.3.5). Catalysed by 5'/3'-nucleotidase: surE.
UMP <=> Uracil. UMP + Diphosphate <=> Uracil + 5-Phospho-alpha-D-ribose 1-diphosphate (R00966, EC 2.4.2.9). Catalysed by uracil phosphoribosyltransferase: upp (JRV97_02440).
UMP <=> Uridine. UTP + Uridine <=> UDP + UMP (R00967). Catalysed by uridine kinase: JRV97_02150, JRV97_06340.
UMP <=> Uridine. GTP + Uridine <=> GDP + UMP (R00968, EC 2.7.1.48). Catalysed by uridine kinase: JRV97_02150, JRV97_06340.
UMP <=> Uridine. ITP + Uridine <=> IDP + UMP (R00970). Catalysed by uridine kinase: JRV97_02150, JRV97_06340.
UMP <=> Uridine. dGTP + Uridine <=> dGDP + UMP (R01880). Catalysed by uridine kinase: JRV97_02150, JRV97_06340.
UMP <=> Uridine. dTTP + Uridine <=> dTDP + UMP (R02097). Catalysed by uridine kinase: JRV97_02150, JRV97_06340.
UMP <=> Uridine. dCTP + Uridine <=> dCDP + UMP (R02327). Catalysed by uridine kinase: JRV97_02150, JRV97_06340.
UMP <=> Uridine. dUTP + Uridine <=> dUDP + UMP (R02332). Catalysed by uridine kinase: JRV97_02150, JRV97_06340.
Thiamin diphosphate <=> Thiamin monophosphate. Thiamin diphosphate + H2O <=> Thiamin monophosphate + Orthophosphate (R00615, EC 3.6.1.-). Catalysed by ribosome biogenesis GTPase / thiamine phosphate phosphatase: rsgA.
Inositol 1-phosphate <=> myo-Inositol. Inositol 1-phosphate + H2O <=> myo-Inositol + Orthophosphate (R01185, EC 3.1.3.25). Catalysed by myo-inositol-1(or 4)-monophosphatase: JRV97_01315.
UDP-N-acetylmuramoyl-L-alanyl-gamma-D-glutamyl-meso-2,6-diaminopimelate <=> UDP-N-acetylmuramoyl-L-alanyl-D-glutamyl-6-carboxy-L-lysyl-D-alanyl-D-alanine. ATP + UDP-N-acetylmuramoyl-L-alanyl-gamma-D-glutamyl-meso-2,6-diaminopimelate + D-Alanyl-D-alanine <=> ADP + Orthophosphate + UDP-N-acetylmuramoyl-L-alanyl-D-glutamyl-6-carboxy-L-lysyl-D-alanyl-D-alanine (R04617, EC 6.3.2.10). Catalysed by UDP-N-acetylmuramoyl-tripeptide--D-alanyl-D-alanine ligase: murF (JRV97_06255).
Sucrose <=> D-Glucose + D-Fructose. Sucrose + H2O <=> D-Fructose + D-Glucose (R00801, EC 3.2.1.20). Catalysed by alpha-glucosidase: JRV97_07375.
Cellobiose <=> D-Glucose. Cellobiose + H2O <=> 2 D-Glucose (R00306, EC 3.2.1.21). Catalysed by beta-glucosidase: bglX.
Cellulose <=> Cellodextrin. Cellulose + H2O <=> Cellulose + Cellodextrin (R11307, EC 3.2.1.4). Catalysed by endoglucanase: JRV97_02505.
Cellodextrin <=> Cellobiose. Cellodextrin + (n-2) H2O <=> (n-2) D-Glucose + Cellobiose (R02887, EC 3.2.1.21). Catalysed by beta-glucosidase: bglX.
Cellodextrin <=> Cellobiose (R11308, EC 3.2.1.4). Catalysed by endoglucanase: JRV97_02505.
beta-D-Glucoside <=> D-Glucose. beta-D-Glucoside + H2O <=> D-Glucose + ROH (R03527, EC 3.2.1.21). Catalysed by beta-glucosidase: bglX.
Nicotinate D-ribonucleotide <=> Nicotinate D-ribonucleoside. Nicotinate D-ribonucleotide + H2O <=> Nicotinate D-ribonucleoside + Orthophosphate (R03346, EC 3.1.3.5). Catalysed by 5'/3'-nucleotidase: surE.
Nicotinate D-ribonucleoside <=> Nicotinate. Nicotinate D-ribonucleoside + Orthophosphate <=> Nicotinate + alpha-D-Ribose 1-phosphate + H+ (R02295, EC 2.4.2.1). Catalysed by purine-nucleoside phosphorylase: JRV97_05260; purine-nucleoside phosphorylase: deoD.
dGDP <=> dGMP. ATP + dGMP <=> ADP + dGDP (R02090, EC 2.7.4.8). Catalysed by guanylate kinase: gmk.
L-Alanine <=> D-Alanine (R00401, EC 5.1.1.1). Catalysed by alanine racemase: alr (JRV97_06770).
L-Citrulline <=> L-Arginine. L-Arginine + H2O <=> L-Citrulline + Ammonia (R00552, EC 3.5.3.6). Catalysed by arginine deiminase: arcA (JRV97_07025).
Indole <=> L-Tryptophan. L-Serine + Indole <=> L-Tryptophan + H2O (R00674, EC 4.2.1.20). Catalysed by tryptophan synthase beta chain: JRV97_00010.
Thymidine <=> dTMP. ATP + Thymidine <=> ADP + dTMP (R01567, EC 2.7.1.21). Catalysed by thymidine kinase: JRV97_11530.
dTTP <=> dTMP. dTTP + H2O <=> dTMP + Diphosphate (R11323, EC 3.6.1.-). Catalysed by nucleoside triphosphate pyrophosphatase: maf.
Thymidine <=> dTMP. dTMP + H2O <=> Thymidine + Orthophosphate (R01569, EC 3.1.3.5). Catalysed by 5'/3'-nucleotidase: surE.
Starch <=> Dextrin. Starch <=> Dextrin + Maltose (R02112, EC 3.2.1.1). Catalysed by alpha-amylase: JRV97_09365; maltose alpha-D-glucosyltransferase / alpha-amylase: JRV97_01305.
Maltodextrin <=> Maltose. Maltodextrin + H2O <=> Maltose (R11262, EC 3.2.1.1). Catalysed by alpha-amylase: JRV97_09365; maltose alpha-D-glucosyltransferase / alpha-amylase: JRV97_01305.
Maltose <=> D-Glucose. Maltose + H2O <=> 2 D-Glucose (R00028, EC 3.2.1.20). Catalysed by alpha-glucosidase: JRV97_07375.
Maltose <=> alpha,alpha-Trehalose (R01557, EC 5.4.99.16). Catalysed by maltose alpha-D-glucosyltransferase / alpha-amylase: JRV97_01305.
Maltose <=> D-Glucose. Amylose + n D-Glucose <=> n Maltose (R05196, EC 2.4.1.25). Catalysed by 4-alpha-glucanotransferase: JRV97_00810.
Naringenin <=> Naringenin 7-O-beta-D-glucoside. Naringenin 7-O-beta-D-glucoside + H2O <=> Naringenin + beta-D-Glucose (R13081, EC 3.2.1.21). Catalysed by beta-glucosidase: bglX.
(S)-4-Hydroxymandelonitrile <=> Dhurrin. Dhurrin + H2O <=> (S)-4-Hydroxymandelonitrile + beta-D-Glucose (R10035, EC 3.2.1.21). Catalysed by beta-glucosidase: bglX.
Molybdoenzyme molybdenum cofactor <=> Cytidylyl molybdenum cofactor. Molybdoenzyme molybdenum cofactor + CTP <=> Cytidylyl molybdenum cofactor + Diphosphate (R11582, EC 2.7.7.76). Catalysed by molybdenum cofactor cytidylyltransferase: JRV97_04575.
Propanoate <=> Propanoyl phosphate. ATP + Propanoate <=> ADP + Propanoyl phosphate (R01353, EC 2.7.2.1). Catalysed by acetate kinase: JRV97_03595.
D-Tagatose 6-phosphate <=> D-Tagatose 1,6-bisphosphate. D-Tagatose 6-phosphate + ATP <=> D-Tagatose 1,6-bisphosphate + ADP (R03236, EC 2.7.1.11). Catalysed by 6-phosphofructokinase 1: pfkA.
D-Tagatose 6-phosphate <=> D-Tagatose 1,6-bisphosphate. CTP + D-Tagatose 6-phosphate <=> CDP + D-Tagatose 1,6-bisphosphate (R03237, EC 2.7.1.11). Catalysed by 6-phosphofructokinase 1: pfkA.
D-Tagatose 6-phosphate <=> D-Tagatose 1,6-bisphosphate. UTP + D-Tagatose 6-phosphate <=> UDP + D-Tagatose 1,6-bisphosphate (R03238, EC 2.7.1.11). Catalysed by 6-phosphofructokinase 1: pfkA.
D-Tagatose 6-phosphate <=> D-Tagatose 1,6-bisphosphate. ITP + D-Tagatose 6-phosphate <=> IDP + D-Tagatose 1,6-bisphosphate (R03239, EC 2.7.1.11). Catalysed by 6-phosphofructokinase 1: pfkA.
myo-Inositol 4-phosphate <=> myo-Inositol. myo-Inositol 4-phosphate + H2O <=> myo-Inositol + Orthophosphate (R01186, EC 3.1.3.25). Catalysed by myo-inositol-1(or 4)-monophosphatase: JRV97_01315.
3,4-Dihydroxymandelaldehyde <=> 3,4-Dihydroxyphenylethyleneglycol. 3,4-Dihydroxyphenylethyleneglycol + NAD+ <=> 3,4-Dihydroxymandelaldehyde + NADH + H+ (R04880, EC 1.1.1.1). Catalysed by alcohol dehydrogenase: JRV97_03210.
Creatinine <=> N-Methylhydantoin. Creatinine + H2O <=> N-Methylhydantoin + Ammonia (R02922, EC 3.5.4.21). Catalysed by cytosine/creatinine deaminase: JRV97_03045.
L-Glutamate 5-semialdehyde <=> L-Glutamate. L-Glutamate 5-semialdehyde + NAD+ + H2O <=> L-Glutamate + NADH + H+ (R00245, EC 1.2.1.88). Catalysed by 1-pyrroline-5-carboxylate dehydrogenase: pruA.
3'-Phosphoadenylyl sulfate <=> Adenylyl sulfate. 3'-Phosphoadenylyl sulfate + H2O <=> Adenylyl sulfate + Orthophosphate (R00508, EC 3.1.3.7). Catalysed by bifunctional oligoribonuclease and PAP phosphatase NrnA: JRV97_00500.
UDP-L-arabinose <=> UDP-L-arabinofuranose (R09009, EC 5.4.99.9). Catalysed by UDP-galactopyranose mutase: glf.
sn-Glycerol 3-phosphate <=> Glycerol. ATP + Glycerol <=> ADP + sn-Glycerol 3-phosphate (R00847, EC 2.7.1.30). Catalysed by glycerol kinase: glpK (JRV97_00060).
sn-Glycerol 3-phosphate <=> 1-Acyl-sn-glycerol 3-phosphate. Acyl phosphate + sn-Glycerol 3-phosphate <=> 1-Acyl-sn-glycerol 3-phosphate + Orthophosphate (R12241, EC 2.3.1.275). Catalysed by acyl phosphate:glycerol-3-phosphate acyltransferase: plsY (JRV97_09225).
1,2-Diacyl-sn-glycerol <=> 3-D-Glucosyl-1,2-diacylglycerol. UDP-glucose + 1,2-Diacyl-sn-glycerol <=> UDP + 3-D-Glucosyl-1,2-diacylglycerol (R02689, EC 2.4.1.336). Catalysed by 1,2-diacylglycerol 3-beta-glucosyltransferase: JRV97_00265.
N-Acetyl-D-glucosamine 6-phosphate <=> D-Glucosamine 6-phosphate. N-Acetyl-D-glucosamine 6-phosphate + H2O <=> D-Glucosamine 6-phosphate + Acetate (R02059, EC 3.5.1.25). Catalysed by N-acetylglucosamine-6-phosphate deacetylase: nagA (JRV97_06060).
CDP-diacylglycerol <=> Phosphatidylglycerophosphate. CDP-diacylglycerol + sn-Glycerol 3-phosphate <=> CMP + Phosphatidylglycerophosphate (R01801, EC 2.7.8.5). Catalysed by CDP-diacylglycerol---glycerol-3-phosphate 3-phosphatidyltransferase: pgsA (JRV97_06165).
D-Glucose 6-phosphate <=> D-Glucose. ATP + D-Glucose <=> ADP + D-Glucose 6-phosphate (R00299, EC 2.7.1.2). Catalysed by glucokinase: JRV97_05975.
L-Asparagine <=> L-Aspartate. ATP + L-Aspartate + L-Glutamine + H2O <=> AMP + Diphosphate + L-Asparagine + L-Glutamate (R00578, EC 6.3.5.4). Catalysed by asparagine synthase (glutamine-hydrolysing): asnB (JRV97_03990).
ITP <=> IMP. ITP + H2O <=> IMP + Diphosphate (R00720, EC 3.6.1.66). Catalysed by XTP/dITP diphosphohydrolase: rdgB.
ITP <=> IDP. ATP + IDP <=> ADP + ITP (R00722, EC 2.7.4.6). Catalysed by nucleoside-diphosphate kinase: ndk.
Ethanol <=> Acetaldehyde. Ethanol + NAD+ <=> Acetaldehyde + NADH + H+ (R00754, EC 1.1.1.1). Catalysed by alcohol dehydrogenase: JRV97_03210.
Sucrose 6'-phosphate <=> UDP-glucose. UDP-glucose + D-Fructose 6-phosphate <=> UDP + Sucrose 6'-phosphate (R00766, EC 2.4.1.14). Catalysed by sucrose-phosphate synthase: JRV97_07320.
D-Ribose <=> D-Ribose 5-phosphate. ATP + D-Ribose <=> ADP + D-Ribose 5-phosphate (R01051, EC 2.7.1.15). Catalysed by ribokinase: rbsK (JRV97_09780).
5-Methylcytosine <=> Thymine. 5-Methylcytosine + H2O <=> Thymine + Ammonia (R01411, EC 3.5.4.1). Catalysed by cytosine/creatinine deaminase: JRV97_03045.
Deoxycytidine <=> dCMP. dCMP + H2O <=> Deoxycytidine + Orthophosphate (R01664, EC 3.1.3.5). Catalysed by 5'/3'-nucleotidase: surE.
Deoxycytidine <=> dCMP. ATP + Deoxycytidine <=> ADP + dCMP (R01666, EC 2.7.1.74). Catalysed by deoxyadenosine/deoxycytidine kinase: JRV97_09635.
Butanoylphosphate <=> Butanoic acid. ATP + Butanoic acid <=> ADP + Butanoylphosphate (R01688, EC 2.7.2.7). Catalysed by butyrate kinase: buk (JRV97_10305), buk (JRV97_10315).
Butanoic acid <=> Butanoyl-CoA. Butanoyl-CoA + Acetate <=> Butanoic acid + Acetyl-CoA (R01179, EC 2.8.3.8). Catalysed by acetate CoA/acetoacetate CoA-transferase alpha subunit: JRV97_01905; acetate CoA/acetoacetate CoA-transferase beta subunit: JRV97_01900.
Nicotinamide-beta-riboside <=> Nicotinamide. Nicotinamide-beta-riboside + Orthophosphate <=> Nicotinamide + alpha-D-Ribose 1-phosphate (R02294, EC 2.4.2.1). Catalysed by purine-nucleoside phosphorylase: JRV97_05260; purine-nucleoside phosphorylase: deoD.
Nicotinamide-beta-riboside <=> Nicotinamide D-ribonucleotide. Nicotinamide D-ribonucleotide + H2O <=> Nicotinamide-beta-riboside + Orthophosphate (R02323, EC 3.1.3.5). Catalysed by 5'/3'-nucleotidase: surE.
Nicotinamide D-ribonucleotide <=> NAD+. ATP + Nicotinamide D-ribonucleotide <=> Diphosphate + NAD+ (R00137, EC 2.7.7.18). Catalysed by nicotinate-nucleotide adenylyltransferase: nadD.
Deoxyuridine <=> dUMP. ATP + Deoxyuridine <=> ADP + dUMP (R02099, EC 2.7.1.21). Catalysed by thymidine kinase: JRV97_11530.
Deoxyuridine <=> dUMP. dUMP + H2O <=> Deoxyuridine + Orthophosphate (R02102, EC 3.1.3.5). Catalysed by 5'/3'-nucleotidase: surE.
Deoxyuridine <=> Uracil. Deoxyuridine + Orthophosphate <=> Uracil + 2-Deoxy-D-ribose 1-phosphate (R02484, EC 2.4.2.1). Catalysed by purine-nucleoside phosphorylase: JRV97_05260; purine-nucleoside phosphorylase: deoD.
2-Deoxy-D-ribose 5-phosphate <=> D-Glyceraldehyde 3-phosphate. 2-Deoxy-D-ribose 5-phosphate <=> D-Glyceraldehyde 3-phosphate + Acetaldehyde (R01066, EC 4.1.2.4). Catalysed by deoxyribose-phosphate aldolase: deoC (JRV97_05435).
2-Deoxy-D-ribose 5-phosphate <=> Deoxyribose. 2-Deoxy-D-ribose 5-phosphate + ADP <=> Deoxyribose + ATP (R02750, EC 2.7.1.15). Catalysed by ribokinase: rbsK.
3-Oxoacyl-[acyl-carrier protein] <=> (3R)-3-Hydroxyacyl-[acyl-carrier protein]. (3R)-3-Hydroxyacyl-[acyl-carrier protein] + NADP+ <=> 3-Oxoacyl-[acyl-carrier protein] + NADPH + H+ (R02767, EC 1.1.1.100). Catalysed by 3-oxoacyl-[acyl-carrier protein] reductase: fabG.
(3R)-3-Hydroxyacyl-[acyl-carrier protein] <=> trans-2,3-Dehydroacyl-[acyl-carrier protein]. (3R)-3-Hydroxyacyl-[acyl-carrier protein] <=> trans-2,3-Dehydroacyl-[acyl-carrier protein] + H2O (R10208, EC 4.2.1.59). Catalysed by 3-hydroxyacyl-[acyl-carrier-protein] dehydratase: fabZ.
UDP-N-acetylmuramoyl-L-alanine <=> UDP-N-acetylmuramoyl-L-alanyl-D-glutamate. ATP + UDP-N-acetylmuramoyl-L-alanine + D-Glutamate <=> ADP + Orthophosphate + UDP-N-acetylmuramoyl-L-alanyl-D-glutamate (R02783, EC 6.3.2.9). Catalysed by UDP-N-acetylmuramoylalanine--D-glutamate ligase: murD (JRV97_06245).
UDP-N-acetylmuramoyl-L-alanyl-gamma-D-glutamyl-L-lysine <=> UDPMurNAc(oyl-L-Ala-D-gamma-Glu-L-Lys-D-Ala-D-Ala). ATP + UDP-N-acetylmuramoyl-L-alanyl-gamma-D-glutamyl-L-lysine + D-Alanyl-D-alanine <=> ADP + Orthophosphate + UDPMurNAc(oyl-L-Ala-D-gamma-Glu-L-Lys-D-Ala-D-Ala) (R04573, EC 6.3.2.10). Catalysed by UDP-N-acetylmuramoyl-tripeptide--D-alanyl-D-alanine ligase: murF.
XTP <=> Xanthosine 5'-phosphate. XTP + H2O <=> Xanthosine 5'-phosphate + Diphosphate (R02720, EC 3.6.1.66). Catalysed by XTP/dITP diphosphohydrolase: rdgB.
UDP-N-acetylmuramoyl-L-alanine <=> UDP-N-acetylmuramate. ATP + UDP-N-acetylmuramate + L-Alanine <=> ADP + Orthophosphate + UDP-N-acetylmuramoyl-L-alanine (R03193, EC 6.3.2.8). Catalysed by UDP-N-acetylmuramate--alanine ligase: murC (JRV97_06230).
3'-AMP <=> Adenosine. 3'-AMP + H2O <=> Adenosine + Orthophosphate (R01562, EC 3.1.3.6). Catalysed by 5'/3'-nucleotidase: surE.
3'-UMP <=> Uridine. 3'-UMP + H2O <=> Uridine + Orthophosphate (R01877, EC 3.1.3.6). Catalysed by 5'/3'-nucleotidase: surE.
Carbamate <=> Carbamoyl phosphate. ATP + Carbamate <=> ADP + Carbamoyl phosphate (R01395, EC 2.7.2.2). Catalysed by carbamate kinase: arcC.
D-Allose 6-phosphate <=> D-Allulose 6-phosphate (R09030, EC 5.3.1.6). Catalysed by ribose 5-phosphate isomerase B: JRV97_03435.
Glutaminyl-tRNA <=> L-Glutamyl-tRNA(Gln). Glutaminyl-tRNA + L-Glutamate + Orthophosphate + ADP <=> L-Glutamyl-tRNA(Gln) + L-Glutamine + ATP + H2O (R03905, EC 6.3.5.7). Catalysed by aspartyl-tRNA(Asn)/glutamyl-tRNA(Gln) amidotransferase subunit A: gatA (JRV97_05960); aspartyl-tRNA(Asn)/glutamyl-tRNA(Gln) amidotransferase subunit B: gatB (JRV97_05955); aspartyl-tRNA(Asn)/glutamyl-tRNA(Gln) amidotransferase subunit C: gatC (JRV97_10575).
3'-CMP <=> Cytidine. 3'-CMP + H2O <=> Cytidine + Orthophosphate (R02370, EC 3.1.3.6). Catalysed by 5'/3'-nucleotidase: surE.
L-Selenomethionine <=> Selenomethionyl-tRNA(Met). ATP + L-Selenomethionine + tRNA(Met) <=> AMP + Diphosphate + Selenomethionyl-tRNA(Met) (R04773, EC 6.1.1.10). Catalysed by methionyl-tRNA synthetase: metG (JRV97_01505).
Guanosine 3'-phosphate <=> Guanosine. Guanosine 3'-phosphate + H2O <=> Guanosine + Orthophosphate (R02148, EC 3.1.3.6). Catalysed by 5'/3'-nucleotidase: surE.
trans-3-Chloroallyl aldehyde <=> trans-3-Chloro-2-propene-1-ol. trans-3-Chloro-2-propene-1-ol + NAD+ <=> trans-3-Chloroallyl aldehyde + NADH + H+ (R05233, EC 1.1.1.1). Catalysed by alcohol dehydrogenase: JRV97_03210.
cis-3-Chloroallyl aldehyde <=> cis-3-Chloro-2-propene-1-ol. cis-3-Chloro-2-propene-1-ol + NAD+ <=> cis-3-Chloroallyl aldehyde + NADH + H+ (R05234, EC 1.1.1.1). Catalysed by alcohol dehydrogenase: JRV97_03210.
L-Allothreonine <=> Glycine. L-Allothreonine <=> Glycine + Acetaldehyde (R06171, EC 4.1.2.48). Catalysed by threonine aldolase: ltaE.
Linamarin <=> Acetone cyanohydrin. Linamarin + H2O <=> Acetone cyanohydrin + beta-D-Glucose (R10040, EC 3.2.1.21). Catalysed by beta-glucosidase: bglX.
(S)-2-Aminobutanoate <=> 2-Oxobutanoate. (S)-2-Aminobutanoate + 2-Oxoglutarate <=> 2-Oxobutanoate + L-Glutamate (R10991, EC 2.6.1.42). Catalysed by branched-chain amino acid aminotransferase: JRV97_10390.
Acyl-[acyl-carrier protein] <=> Acyl phosphate. Acyl-[acyl-carrier protein] + Orthophosphate <=> Acyl phosphate + Acyl-carrier protein (R12240, EC 2.3.1.274). Catalysed by phosphate acyltransferase: plsX (JRV97_02355).
Daidzin <=> Daidzein. Daidzin + H2O <=> Daidzein + beta-D-Glucose (R13051, EC 3.2.1.21). Catalysed by beta-glucosidase: bglX.
Acyl-[acyl-carrier protein] + Malonyl-[acyl-carrier protein] <=> 3-Oxoacyl-[acyl-carrier protein] + CO2 + Acyl-carrier protein (R02768, EC 2.3.1.179). Catalysed by 3-oxoacyl-[acyl-carrier-protein] synthase II: fabF.

## Other genes on the map
atpF (JRV97_06900): F-type H+-transporting ATPase subunit b [K02109]
atpD (JRV97_06920): F-type H+/Na+-transporting ATPase subunit beta [K02112; EC 7.1.2.2, 7.2.2.1]
atpH (JRV97_06905): F-type H+-transporting ATPase subunit delta [K02113]
atpC (JRV97_06925): F-type H+-transporting ATPase subunit epsilon [K02114]
atpG (JRV97_06915): F-type H+-transporting ATPase subunit gamma [K02115]
JRV97_07990: V-type ATP synthase subunit B [K02118]
JRV97_07985: V-type ATP synthase subunit D [K02120]
JRV97_08000: hypothetical protein [K02121]
JRV97_08015: ATPase [K02123]
JRV97_06830: hypothetical protein [K03587; EC 3.4.16.4]
mrdA (JRV97_05325): penicillin-binding protein 2 [K05515; EC 3.4.16.4]

Name of this pathway: Metabolic pathways - Marinitoga aeolica
KEGG pathway maeo01100

## Modules complete in this genome
Adenine ribonucleotide biosynthesis, IMP => ADP,ATP (M00049)
Guanine ribonucleotide biosynthesis, IMP => GDP,GTP (M00050)
Gluconeogenesis, oxaloacetate => fructose-6P (M00003)
Pentose phosphate pathway, oxidative phase, glucose-6P => ribulose-5P (M00006)
NAD biosynthesis, aspartate => quinolinate => NAD (M00115)
Pentose phosphate pathway, non-oxidative phase, fructose-6P => ribose-5P (M00007)
Proline biosynthesis, glutamate => proline (M00015)
Coenzyme A biosynthesis, pantothenate => CoA (M00120)
Glycine cleavage system (M00621)
UDP-Gal biosynthesis, Gal => UDP-Gal (M00554)
F-type ATPase, prokaryotes and chloroplasts (M00157)
V/A-type ATPase, prokaryotes (M00159)
Phosphate acetyltransferase-acetate kinase pathway, acetyl-CoA => acetate (M00579)
Fatty acid biosynthesis, elongation (M00083)
Pyruvate oxidation, pyruvate => acetyl-CoA (M00307)
Glycogen degradation, glycogen => glucose-6P (M00855)
dTDP-L-Rha biosynthesis, Glc-1P => dTDP-L-Rha (M00793)
Glycogen biosynthesis, glucose-1P => glycogen/starch (M00854)
UDP-GlcNAc biosynthesis, prokaryotes, Fru-6P => UDP-GlcNAc (M00909)
Pyridoxal phosphate biosynthesis, R5P + glyceraldehyde-3P + glutamine => pyridoxal-P (M00916)
UDP-MurNAc biosynthesis, Fru-6P => UDP-MurNAc (M00995)
UDP-GlcA/GalA biosynthesis, UDP-Glc => UDP-GlcA => UDP-GalA (M00999)
UDP-Galf biosynthesis, UDP-Glc => UDP-Galf (M01004)

## Related pathways
Glycolysis / Gluconeogenesis; Citrate cycle (TCA cycle); Pentose phosphate pathway; Pentose and glucuronate interconversions; Fructose and mannose metabolism; Galactose metabolism; Ascorbate and aldarate metabolism; Fatty acid biosynthesis; Fatty acid degradation; Ubiquinone and other terpenoid-quinone biosynthesis; Oxidative phosphorylation; Arginine biosynthesis; Purine metabolism; Pyrimidine metabolism; Alanine, aspartate and glutamate metabolism; Glycine, serine and threonine metabolism; Monobactam biosynthesis; Cysteine and methionine metabolism; Valine, leucine and isoleucine degradation; Valine, leucine and isoleucine biosynthesis; Lysine biosynthesis; Lysine degradation; Arginine and proline metabolism; Carbapenem biosynthesis; Tyrosine metabolism; Phenylalanine metabolism; Benzoate degradation; Tryptophan metabolism; Phenylalanine, tyrosine and tryptophan biosynthesis; beta-Alanine metabolism; Taurine and hypotaurine metabolism; Selenocompound metabolism; Cyanoamino acid metabolism; D-Amino acid metabolism; Glutathione metabolism; Starch and sucrose metabolism; Other glycan degradation; Amino sugar and nucleotide sugar metabolism; Streptomycin biosynthesis; Polyketide sugar unit biosynthesis; Acarbose and validamycin biosynthesis; O-Antigen nucleotide sugar biosynthesis; Exopolysaccharide biosynthesis; Peptidoglycan biosynthesis; Teichoic acid biosynthesis; Glycerolipid metabolism; Inositol phosphate metabolism; Glycerophospholipid metabolism; Sphingolipid metabolism; Pyruvate metabolism; Chloroalkane and chloroalkene degradation; Naphthalene degradation; Aminobenzoate degradation; Glyoxylate and dicarboxylate metabolism; Propanoate metabolism; Styrene degradation; Butanoate metabolism; C5-Branched dibasic acid metabolism; One carbon pool by folate; Methane metabolism; Carbon fixation by Calvin cycle; Other carbon fixation pathways; Thiamine metabolism; Riboflavin metabolism; Vitamin B6 metabolism; Nicotinate and nicotinamide metabolism; Pantothenate and CoA biosynthesis; Biotin metabolism; Lipoic acid metabolism; Folate biosynthesis; Porphyrin metabolism; Terpenoid backbone biosynthesis; Nitrogen metabolism; Sulfur metabolism; Degradation of flavonoids; Biosynthesis of various plant secondary metabolites
